sc_annotated_hierarchical (weilandtd/flux-transfomer): Nucleotide Salvage Pathway
Organism: an organism or community that the file does not name
21 reactions.
The model file names no subsystems; reactions are grouped by the subsystem or pathway that their identifiers have in BiGG, VMH, KEGG or MetaCyc, so a group may be only a fragment of its pathway.

1. Adenylate kinase, EC 2.7.4.3
   AMP + ATP => 2 ADP  (cytosol)

2. Adenosine kinase, EC 2.7.1.20, 2.7.1.74
   adenosine + ATP => ADP + AMP + H+  (cytosol)

3. Cytidylate kinase (CMP), EC 2.7.4.14, 2.7.4.25
   ATP + CMP => ADP + CDP  (cytosol)

4. Nucleoside-diphosphate kinase (ATP:CDP), EC 2.7.4.6
   ATP + CDP => ADP + CTP  (cytosol)

5. Nucleoside-triphosphatase (CTP), EC 3.6.1.15, 3.6.1.5
   CTP + H2O => CDP + H+ + phosphate  (cytosol)

6. Ribonucleoside-diphosphate reductase (CDP), EC 1.17.4.1
   CDP + TRX1 => dCDP + H2O + TRX1 disulphide  (cytosol)

7. Nucleoside-diphosphate kinase (ATP:dCDP), EC 2.7.4.6
   ATP + dCDP => ADP + dCTP  (cytosol)

8. Guanylate kinase (GMP:ATP), EC 2.7.4.8
   ATP + GMP => ADP + GDP  (cytosol)

9. Nucleoside-diphosphate kinase (ATP:GDP), EC 2.7.4.6
   ATP + GDP => ADP + GTP  (cytosol)

10. Nucleoside-diphosphate kinase (ATP:UDP), EC 2.7.4.6
   ATP + UDP => ADP + UTP  (cytosol)

11. Ribonucleoside-diphosphate reductase (ADP), EC 1.17.4.1
   ADP + TRX1 => dADP + H2O + TRX1 disulphide  (cytosol)

12. Nucleoside-diphosphate kinase (ATP:dADP), EC 2.7.4.6
   ATP + dADP => ADP + dATP  (cytosol)

13. Ribonucleoside-diphosphate reductase (GDP), EC 1.17.4.1
   GDP + TRX1 => dGDP + H2O + TRX1 disulphide  (cytosol)

14. Nucleoside-diphosphate kinase (ATP:dGDP), EC 2.7.4.6
   ATP + dGDP => ADP + dGTP  (cytosol)

15. Ribonucleoside-diphosphate reductase (UDP), EC 1.17.4.1
   TRX1 + UDP => dUDP + H2O + TRX1 disulphide  (cytosol)

16. Nucleoside-diphosphate kinase (ATP:dUDP), EC 2.7.4.6
   ATP + dUDP => ADP + dUTP  (cytosol)

17. DUTP diphosphatase, EC 3.6.1.-, 3.6.1.23, 3.6.1.9
   dUTP + H2O => dUMP + H+ + diphosphate  (cytosol)

18. Thymidylate synthase, EC 2.1.1.45
   dUMP + 5,10-methylenetetrahydrofolate => dihydrofolic acid + dTMP  (cytosol)

19. DTMP kinase, EC 2.7.4.12, 2.7.4.13, 2.7.4.9
   ATP + dTMP => ADP + dTDP  (cytosol)

20. Nucleoside-diphosphate kinase (ATP:dTDP), EC 2.7.4.6
   ATP + dTDP => ADP + dTTP  (cytosol)

21. UMP kinase, EC 2.7.4.14, 2.7.4.22, 2.7.4.4
   ATP + UMP => ADP + UDP  (cytosol)